Pathway: Carbon fixation pathways in prokaryotes - Streptococcus suis BM407 (serotype 2)
KEGG pathway ssb00720
Organism: Streptococcus suis BM407 (serotype 2) (Prokaryotes > Bacteria > Bacilli > Streptococcus)
Genes are placed on KEGG's reference pathway by orthology. The organism may not use every step.
Only part of this genome's gene assignments is listed here.
Class: Metabolism > Energy metabolism

Carbon fixation is an important pathway for autotrophs living in various environments. Plants and cyanobacteria fix CO2 as organic compounds using solar energy mainly by the reductive pentose phosphate cycle (also called Calvin cycle, Calvin-Benson cycle, or Calvin-Benson-Bassham cycle). There are, at least, five additional carbon fixation pathways known to exist in autotrophic bacteria and archaea, which differ in reducing compounds, energy source, and oxygen sensitivity of enzymes. (i) The reductive citric acid cycle (Arnon-Buchanan cycle) is found in microaerophiles and anaerobes, such as green sulfur bacteria. In one complete turn of this cycle, four molecules of CO2 are fixed by the enzymes that are sensitive to oxygen, resulting in the production of one molecule of oxaloacetate, which is itself an intermediate of the cycle. (ii) The reductive acetyl-CoA pathway (Wood-Ljungdahl pathway) is found in strictly anaerobic bacteria and archaea (Proteobacteria, Planctomycetes, Spirochaetes, and Euryarchaeota), some of which are methane-forming. A bifunctional enzyme, carbon monoxide dehydrogenase/acetyl-CoA synthase, catalyzes the reactions from CO2 to CO and from CO2 to a methyl group, and then to generate acetyl-CoA. (iii) The 3-hydroxypropionate bicycle is found in some green non-sulphur bacteria of the family Chloroflexaceae. In one complete turn of this bicycle, three molecules of bicarbonate are converted into one molecule of pyruvate. In addition, this bicycle provides the secondary benefit of useful intermediates for biosynthesis: acetyl-CoA, glyoxylate, and succinyl-CoA. (iv) The hydroxypropionate-hydroxybutyrate cycle is found in aerobic Crenarchaeota, Acidianus, Metallosphaera, and Sulfolobales. Some of the intermediates and the carboxylation reactions are the same as in the 3-hydroxypropionate bicycle. One complete turn of this cycle generates two molecules of acetyl-CoA, one of which is reutilized in the the cycle and the other is removed for cell material biosynthesis. (v) The dicarboxylate-hydroxybutyrate cycle was named after its intermediates: succinate (a kind of dicarboxylate) and hydroxybutyrate. This cycle has been found only in Ignicoccus hospitals, a strictly anaerobic hyperthermophilic archaea. Recent genome study suggests that this cycle may exist in Desulfurococcales (to which Ignicoccus belongs) and Thermoproteales (a taxon close to the origin of archaea). The first half of the cycle, from acetyl-CoA to succinate-CoA, corresponds to the reductive citric acid cycle and the latter half of the cycle, from succinate-CoA to two molecules of acetyl-CoA, corresponds to the hydroxypropionate-hydroxybutyrate cycle.

## Phosphate acetyltransferase-acetate kinase pathway, acetyl-CoA => acetate (module M00579, complete in this genome)
Step 1: Acetyl-CoA <=> Acetyl phosphate. Acetyl-CoA + Orthophosphate <=> CoA + Acetyl phosphate (R00230, EC 2.3.1.8). Catalysed by phosphate acetyltransferase: pta (SSUBM407_0868).
Step 2: Acetyl phosphate <=> Acetate. ATP + Acetate <=> ADP + Acetyl phosphate (R00315, EC 2.7.2.1). Catalysed by acetate kinase: ackA (SSUBM407_0131).

## Further reactions
- Acetyl-CoA => Malonyl-CoA. ATP + Acetyl-CoA + HCO3- <=> ADP + Orthophosphate + Malonyl-CoA (R00742, EC 6.4.1.2). Catalysed by acetyl-CoA carboxylase, biotin carboxylase subunit: accC (SSUBM407_1672); acetyl-CoA carboxylase carboxyl transferase subunit alpha: accA (SSUBM407_1670); acetyl-CoA carboxylase carboxyl transferase subunit beta: accD (SSUBM407_1671); acetyl-CoA carboxylase biotin carboxyl carrier protein: fabE (SSUBM407_1674).
- Acetoacetyl-CoA => Acetyl-CoA. 2 Acetyl-CoA <=> CoA + Acetoacetyl-CoA (R00238, EC 2.3.1.9). Catalysed by acetyl-CoA C-acetyltransferase: atoB (SSUBM407_1528).
- Phosphoenolpyruvate => Oxaloacetate. Orthophosphate + Oxaloacetate <=> H2O + Phosphoenolpyruvate + CO2 (R00345, EC 4.1.1.31). Catalysed by phosphoenolpyruvate carboxylase: ppc (SSUBM407_0535).
- 2-Oxoglutarate => Isocitrate. Isocitrate + NADP+ <=> 2-Oxoglutarate + CO2 + NADPH + H+ (R00267, EC 1.1.1.42). Catalysed by isocitrate dehydrogenase: icd (SSUBM407_0746).
- Isocitrate => cis-Aconitate. Isocitrate <=> cis-Aconitate + H2O (R01900, EC 4.2.1.3). Catalysed by aconitate hydratase: acnA (SSUBM407_0744).
- cis-Aconitate => Citrate. Citrate <=> cis-Aconitate + H2O (R01325, EC 4.2.1.3). Catalysed by aconitate hydratase: acnA.
- Formate + Tetrahydrofolate => 10-Formyltetrahydrofolate. Tetrahydrofolate + Formate + ATP <=> ADP + Orthophosphate + 10-Formyltetrahydrofolate (R00943, EC 6.3.4.3). Catalysed by formate--tetrahydrofolate ligase: fhs (SSUBM407_1182).
- 10-Formyltetrahydrofolate => 5,10-Methenyltetrahydrofolate. 5,10-Methenyltetrahydrofolate + H2O <=> 10-Formyltetrahydrofolate + H+ (R01655, EC 3.5.4.9). Catalysed by methylenetetrahydrofolate dehydrogenase (NADP+) / methenyltetrahydrofolate cyclohydrolase: folD (SSUBM407_0435).
- 5,10-Methenyltetrahydrofolate => 5,10-Methylenetetrahydrofolate. 5,10-Methylenetetrahydrofolate + NADP+ <=> 5,10-Methenyltetrahydrofolate + NADPH (R01220, EC 1.5.1.5). Catalysed by methylenetetrahydrofolate dehydrogenase (NADP+) / methenyltetrahydrofolate cyclohydrolase: folD.
- 5,10-Methylenetetrahydrofolate => 5-Methyltetrahydrofolate. 5-Methyltetrahydrofolate + NAD+ <=> 5,10-Methylenetetrahydrofolate + NADH + H+ (R07168, EC 1.5.1.54). Catalysed by methylenetetrahydrofolate reductase (NADH): metF (SSUBM407_1654).

## Modules complete in this genome
- Phosphate acetyltransferase-acetate kinase pathway, acetyl-CoA => acetate (M00579)
